A KEGG organism pathway
Organism: Pantoea sp. At-9b (Prokaryotes > Bacteria > Enterobacteria > Pantoea)
Derived from the reference map by orthology, which does not show that the pathway is active here.

[Reaction sequence 1]
(1) D-Fructose 6-phosphate => D-Glucosamine 6-phosphate. L-Glutamine + D-Fructose 6-phosphate <=> L-Glutamate + D-Glucosamine 6-phosphate (R00768, EC 2.6.1.16). Catalysed by glutamine---fructose-6-phosphate transaminase (isomerizing): Pat9b_3983.
(2) D-Glucosamine 6-phosphate => alpha-D-Glucosamine 1-phosphate. alpha-D-Glucosamine 1-phosphate <=> D-Glucosamine 6-phosphate (R02060, EC 5.4.2.10). Catalysed by phosphoglucosamine mutase: Pat9b_0504.
(3) alpha-D-Glucosamine 1-phosphate => N-Acetyl-alpha-D-glucosamine 1-phosphate. Acetyl-CoA + alpha-D-Glucosamine 1-phosphate <=> CoA + N-Acetyl-alpha-D-glucosamine 1-phosphate (R05332, EC 2.3.1.157). Catalysed by bifunctional UDP-N-acetylglucosamine pyrophosphorylase / glucosamine-1-phosphate N-acetyltransferase: Pat9b_3982.
(4) N-Acetyl-alpha-D-glucosamine 1-phosphate => UDP-N-acetyl-alpha-D-glucosamine. UTP + N-Acetyl-alpha-D-glucosamine 1-phosphate <=> Diphosphate + UDP-N-acetyl-alpha-D-glucosamine (R00416, EC 2.7.7.23). Catalysed by bifunctional UDP-N-acetylglucosamine pyrophosphorylase / glucosamine-1-phosphate N-acetyltransferase: Pat9b_3982.
(5) UDP-N-acetyl-alpha-D-glucosamine => UDP-N-acetyl-3-(1-carboxyvinyl)-D-glucosamine. Phosphoenolpyruvate + UDP-N-acetyl-alpha-D-glucosamine <=> UDP-N-acetyl-3-(1-carboxyvinyl)-D-glucosamine + Orthophosphate (R00660, EC 2.5.1.7). Catalysed by UDP-N-acetylglucosamine 1-carboxyvinyltransferase: Pat9b_0475.
(6) UDP-N-acetyl-3-(1-carboxyvinyl)-D-glucosamine => UDP-N-acetylmuramate. UDP-N-acetylmuramate + NAD+ <=> UDP-N-acetyl-3-(1-carboxyvinyl)-D-glucosamine + NADH + H+ (R03191, EC 1.3.1.98). Catalysed by UDP-N-acetylmuramate dehydrogenase: Pat9b_0199. Alternatively: UDP-N-acetylmuramate + NADP+ <=> UDP-N-acetyl-3-(1-carboxyvinyl)-D-glucosamine + NADPH + H+ (R03192, EC 1.3.1.98). Catalysed by UDP-N-acetylmuramate dehydrogenase: Pat9b_0199.

[Reaction sequence 2]
(1) Sedoheptulose 7-phosphate <=> D-glycero-beta-D-manno-Heptose 7-phosphate (R05645, EC 5.3.1.28). Catalysed by D-sedoheptulose 7-phosphate isomerase: Pat9b_0815.
(2) D-glycero-beta-D-manno-Heptose 7-phosphate => D-glycero-beta-D-manno-Heptose 1,7-bisphosphate. ATP + D-glycero-beta-D-manno-Heptose 7-phosphate <=> ADP + D-glycero-beta-D-manno-Heptose 1,7-bisphosphate (R05646, EC 2.7.1.167). Catalysed by D-beta-D-heptose 7-phosphate kinase / D-beta-D-heptose 1-phosphate adenosyltransferase: Pat9b_3390.
(3) D-glycero-beta-D-manno-Heptose 1,7-bisphosphate => D-glycero-beta-D-manno-Heptose 1-phosphate. D-glycero-beta-D-manno-Heptose 1,7-bisphosphate + H2O <=> D-glycero-beta-D-manno-Heptose 1-phosphate + Orthophosphate (R05647, EC 3.1.3.82). Catalysed by D-glycero-D-manno-heptose 1,7-bisphosphate phosphatase: Pat9b_0780.
(4) D-glycero-beta-D-manno-Heptose 1-phosphate => ADP-D-glycero-beta-D-manno-heptose. ATP + D-glycero-beta-D-manno-Heptose 1-phosphate <=> Diphosphate + ADP-D-glycero-beta-D-manno-heptose (R05644, EC 2.7.7.70). Catalysed by D-beta-D-heptose 7-phosphate kinase / D-beta-D-heptose 1-phosphate adenosyltransferase: Pat9b_3390.
(5) ADP-D-glycero-beta-D-manno-heptose <=> ADP-L-glycero-beta-D-manno-heptose (R05176, EC 5.1.3.20). Catalysed by ADP-L-glycero-D-manno-heptose 6-epimerase: Pat9b_3895.

[Reaction sequence 3]
(1) D-Ribulose 5-phosphate => D-Arabinose 5-phosphate. D-Arabinose 5-phosphate <=> D-Ribulose 5-phosphate (R01530, EC 5.3.1.13). Catalysed by arabinose-5-phosphate isomerase: Pat9b_0467.
(2) D-Arabinose 5-phosphate => 3-Deoxy-D-manno-octulosonate 8-phosphate. 3-Deoxy-D-manno-octulosonate 8-phosphate + Orthophosphate <=> Phosphoenolpyruvate + D-Arabinose 5-phosphate + H2O (R03254, EC 2.5.1.55). Catalysed by 2-dehydro-3-deoxyphosphooctonate aldolase (KDO 8-P synthase): Pat9b_2342.
(3) 3-Deoxy-D-manno-octulosonate 8-phosphate => 3-Deoxy-D-manno-octulosonate. 3-Deoxy-D-manno-octulosonate 8-phosphate + H2O <=> 3-Deoxy-D-manno-octulosonate + Orthophosphate (R03350, EC 3.1.3.45). Catalysed by 3-deoxy-D-manno-octulosonate 8-phosphate phosphatase (KDO 8-P phosphatase): Pat9b_0466.
(4) 3-Deoxy-D-manno-octulosonate => CMP-3-deoxy-D-manno-octulosonate. CTP + 3-Deoxy-D-manno-octulosonate <=> Diphosphate + CMP-3-deoxy-D-manno-octulosonate (R03351, EC 2.7.7.38). Catalysed by 3-deoxy-manno-octulosonate cytidylyltransferase (CMP-KDO synthetase): Pat9b_1336.

[Reaction sequence 4]
(1) UDP-glucose => UDP-glucuronate. UDP-glucose + H2O + 2 NAD+ <=> UDP-glucuronate + 2 NADH + 2 H+ (R00286, EC 1.1.1.22). Catalysed by UDPglucose 6-dehydrogenase: Pat9b_2182.
(2) UDP-glucuronate => UDP-L-Ara4O. UDP-glucuronate + NAD+ <=> UDP-L-Ara4O + CO2 + NADH + H+ (R07658, EC 1.1.1.305). Catalysed by UDP-4-amino-4-deoxy-L-arabinose formyltransferase / UDP-glucuronic acid dehydrogenase (UDP-4-keto-hexauronic acid decarboxylating): Pat9b_5646.
(3) UDP-L-Ara4O => UDP-L-Ara4N. UDP-L-Ara4O + L-Glutamate <=> UDP-L-Ara4N + 2-Oxoglutarate (R07659, EC 2.6.1.87). Catalysed by UDP-4-amino-4-deoxy-L-arabinose-oxoglutarate aminotransferase: Pat9b_5648.
(4) UDP-L-Ara4N => UDP-L-Ara4FN. 10-Formyltetrahydrofolate + UDP-L-Ara4N <=> Tetrahydrofolate + UDP-L-Ara4FN (R07660, EC 2.1.2.13). Catalysed by UDP-4-amino-4-deoxy-L-arabinose formyltransferase / UDP-glucuronic acid dehydrogenase (UDP-4-keto-hexauronic acid decarboxylating): Pat9b_5646.
(5) UDP-L-Ara4FN => Undecaprenyl phosphate alpha-L-Ara4FN. UDP-L-Ara4FN + di-trans,poly-cis-Undecaprenyl phosphate <=> Undecaprenyl phosphate alpha-L-Ara4FN + UDP (R07661, EC 2.4.2.53). Catalysed by undecaprenyl-phosphate 4-deoxy-4-formamido-L-arabinose transferase: Pat9b_5647.
(6) Undecaprenyl phosphate alpha-L-Ara4FN => Undecaprenyl phosphate alpha-L-Ara4N. Undecaprenyl phosphate alpha-L-Ara4FN + H2O <=> Undecaprenyl phosphate alpha-L-Ara4N + Formate (R07662, EC 3.5.1.-). Catalysed by undecaprenyl phosphate-alpha-L-ara4FN deformylase: Pat9b_5645.

[Reaction sequence 5]
(1) D-Glucose 1-phosphate => dTDP-glucose. dTTP + D-Glucose 1-phosphate <=> Diphosphate + dTDP-glucose (R02328, EC 2.7.7.24). Catalysed by glucose-1-phosphate thymidylyltransferase: Pat9b_2581.
(2) dTDP-glucose => dTDP-4-oxo-6-deoxy-D-glucose. dTDP-glucose <=> dTDP-4-oxo-6-deoxy-D-glucose + H2O (R06513, EC 4.2.1.46). Catalysed by dTDP-glucose 4,6-dehydratase: Pat9b_2583.
(3) dTDP-4-oxo-6-deoxy-D-glucose <=> dTDP-4-dehydro-beta-L-rhamnose (R06514, EC 5.1.3.13). Catalysed by dTDP-4-dehydrorhamnose 3,5-epimerase: Pat9b_2580.
(4) dTDP-4-dehydro-beta-L-rhamnose => dTDP-L-rhamnose. dTDP-L-rhamnose + NADP+ <=> dTDP-4-dehydro-beta-L-rhamnose + NADPH + H+ (R02777, EC 1.1.1.133). Catalysed by dTDP-4-dehydrorhamnose reductase: Pat9b_2582.

[Reaction sequence 6]
(1) D-Glucose 1-phosphate => dTDP-glucose. Reaction R02328 (Pat9b_2581), as in step 1 of reaction sequence 5.
(2) dTDP-glucose => dTDP-4-oxo-6-deoxy-D-glucose. Reaction R06513 (Pat9b_2583), as in step 2 of reaction sequence 5.
(3) dTDP-4-oxo-6-deoxy-D-glucose => dTDP-4-amino-4,6-dideoxy-D-galactose. dTDP-4-amino-4,6-dideoxy-D-galactose + 2-Oxoglutarate <=> dTDP-4-oxo-6-deoxy-D-glucose + L-Glutamate (R04438, EC 2.6.1.59). Catalysed by dTDP-4-amino-4,6-dideoxygalactose transaminase: Pat9b_0147.
(4) dTDP-4-amino-4,6-dideoxy-D-galactose => dTDP-4-acetamido-4,6-dideoxy-alpha-D-galactose. Acetyl-CoA + dTDP-4-amino-4,6-dideoxy-D-galactose <=> CoA + dTDP-4-acetamido-4,6-dideoxy-alpha-D-galactose (R10142, EC 2.3.1.210). Catalysed by dTDP-4-amino-4,6-dideoxy-D-galactose acyltransferase: Pat9b_0146.

[Reaction sequence 7]
(1) alpha-D-Glucose => alpha-D-Glucose 6-phosphate. ATP + alpha-D-Glucose <=> ADP + alpha-D-Glucose 6-phosphate (R01786, EC 2.7.1.2). Catalysed by glucokinase: Pat9b_2817.
(2) alpha-D-Glucose 6-phosphate => D-Glucose 1-phosphate. D-Glucose 1-phosphate <=> alpha-D-Glucose 6-phosphate (R00959, EC 5.4.2.2). Catalysed by phosphoglucomutase: Pat9b_1097.
(3) D-Glucose 1-phosphate => UDP-glucose. UTP + D-Glucose 1-phosphate <=> Diphosphate + UDP-glucose (R00289, EC 2.7.7.9). Catalysed by UTP--glucose-1-phosphate uridylyltransferase: Pat9b_2183, Pat9b_2585.

[Reaction sequence 8]
(1) D-Fructose 6-phosphate <=> D-Mannose 6-phosphate. D-Mannose 6-phosphate <=> D-Fructose 6-phosphate (R00772, EC 5.3.1.8). Catalysed by mannose-6-phosphate isomerase: Pat9b_1760.
(2) D-Mannose 6-phosphate <=> D-Mannose 1-phosphate (R01818, EC 5.4.2.8). Catalysed by phosphomannomutase: Pat9b_4997.
(3) D-Mannose 1-phosphate => GDP-mannose. GTP + D-Mannose 1-phosphate <=> Diphosphate + GDP-mannose (R00885, EC 2.7.7.13). Catalysed by mannose-1-phosphate guanylyltransferase: Pat9b_4996.

[Reaction sequence 9]
(1) alpha-D-Galactose => alpha-D-Galactose 1-phosphate. ATP + alpha-D-Galactose <=> ADP + alpha-D-Galactose 1-phosphate (R01092, EC 2.7.1.6). Catalysed by galactokinase: Pat9b_1149.
(2) alpha-D-Galactose 1-phosphate => UDP-alpha-D-galactose. UDP-glucose + alpha-D-Galactose 1-phosphate <=> D-Glucose 1-phosphate + UDP-alpha-D-galactose (R00955, EC 2.7.7.12). Catalysed by UDPglucose--hexose-1-phosphate uridylyltransferase: Pat9b_1150.

[Reaction sequence 10]
(1) UDP-N-acetyl-alpha-D-glucosamine <=> UDP-N-acetyl-D-mannosamine (R00420, EC 5.1.3.14). Catalysed by UDP-N-acetylglucosamine 2-epimerase (non-hydrolysing): Pat9b_0144.
(2) UDP-N-acetyl-D-mannosamine => UDP-N-acetyl-D-mannosaminouronate. UDP-N-acetyl-D-mannosamine + 2 NAD+ + H2O <=> UDP-N-acetyl-D-mannosaminouronate + 2 NADH + 2 H+ (R03317, EC 1.1.1.336). Catalysed by UDP-N-acetyl-D-mannosaminuronic acid dehydrogenase: Pat9b_0145.

[Reaction sequence 11 (genes listed for only part of it)]
(1) Sedoheptulose 7-phosphate <=> D-glycero-alpha-D-manno-Heptose 7-phosphate (R09769, EC 5.3.1.28). Catalysed by D-sedoheptulose 7-phosphate isomerase: Pat9b_0815.
(2) D-glycero-alpha-D-manno-Heptose 7-phosphate => D-glycero-alpha-D-manno-Heptose 1,7-bisphosphate. Reaction R09770. No gene is listed for this step.
(3) D-glycero-alpha-D-manno-Heptose 1,7-bisphosphate => D-glycero-alpha-D-manno-Heptose 1-phosphate. D-glycero-alpha-D-manno-Heptose 1,7-bisphosphate + H2O <=> D-glycero-alpha-D-manno-Heptose 1-phosphate + Orthophosphate (R09771, EC 3.1.3.83). Catalysed by D-glycero-D-manno-heptose 1,7-bisphosphate phosphatase: Pat9b_0780.
(4) D-glycero-alpha-D-manno-Heptose 1-phosphate => GDP-D-glycero-alpha-D-manno-heptose. Reaction R09772. No gene is listed for this step.

[Further reactions]
  UDP-N-acetyl-2-amino-2-deoxy-D-glucuronate => UDP-2-acetamido-2-deoxy-alpha-D-ribo-hex-3-uluronate. UDP-N-acetyl-2-amino-2-deoxy-D-glucuronate + NAD+ <=> UDP-2-acetamido-2-deoxy-alpha-D-ribo-hex-3-uluronate + NADH + H+ (R10140, EC 1.1.1.335). Catalysed by UDP-N-acetyl-2-amino-2-deoxyglucuronate dehydrogenase: Pat9b_4259.
  1,6-Anhydro-N-acetyl-beta-muramate => N-Acetylmuramic acid 6-phosphate. ATP + 1,6-Anhydro-N-acetyl-beta-muramate + H2O <=> ADP + N-Acetylmuramic acid 6-phosphate (R12755, EC 2.7.1.170). Catalysed by anhydro-N-acetylmuramic acid kinase: Pat9b_1716.
  dTDP-4-amino-4,6-dideoxy-D-glucose => dTDP-4-acetamido-4,6-dideoxy-D-glucose. Acetyl-CoA + dTDP-4-amino-4,6-dideoxy-D-glucose <=> CoA + dTDP-4-acetamido-4,6-dideoxy-D-glucose (R10174, EC 2.3.1.209). Catalysed by dTDP-4-amino-4,6-dideoxy-D-glucose acyltransferase: Pat9b_2371.
  UDP-glucuronate <=> UDP-D-galacturonate (R01385, EC 5.1.3.6). Catalysed by UDP-glucuronate 4-epimerase: Pat9b_2181.
  UDP-glucose <=> UDP-alpha-D-galactose (R00291, EC 5.1.3.2). Catalysed by UDP-glucose 4-epimerase: Pat9b_2584.
  D-Glucose 1-phosphate => ADP-glucose. ATP + D-Glucose 1-phosphate <=> Diphosphate + ADP-glucose (R00948, EC 2.7.7.27). Catalysed by glucose-1-phosphate adenylyltransferase: Pat9b_0245.
  alpha-D-Glucose 6-phosphate <=> D-Fructose 6-phosphate (R13199, EC 5.3.1.9). Catalysed by glucose-6-phosphate isomerase: Pat9b_0237.
  D-Fructose => D-Fructose 6-phosphate. ATP + D-Fructose <=> ADP + D-Fructose 6-phosphate (R00760, EC 2.7.1.4). Catalysed by fructokinase: Pat9b_0890, Pat9b_4143.

The pathway described above: Biosynthesis of nucleotide sugars - Pantoea sp. At-9b
KEGG pathway pao01250
Class: Pathway map

[Modules complete in this genome]
  CMP-KDO biosynthesis, ribulose-5P => CMP-KDO (M00063)
  ADP-LDmanHep biosynthesis, sedoheptulose-7P => ADP-LDmanHep (M00064)
  UDP-Glc biosynthesis, Glc => UDP-Glc (M00549)
  Und-P-alpha-L-Ara4N biosynthesis, UDP-Glc => UDP-L-Ara4FN => Und-P-alpha-L-Ara4N (M00761)
  UDP-Gal biosynthesis, Gal => UDP-Gal (M00554)
  dTDP-L-Rha biosynthesis, Glc-1P => dTDP-L-Rha (M00793)
  UDP-GlcNAc biosynthesis, prokaryotes, Fru-6P => UDP-GlcNAc (M00909)
  UDP-MurNAc biosynthesis, Fru-6P => UDP-MurNAc (M00995)
  UDP-GlcA/GalA biosynthesis, UDP-Glc => UDP-GlcA => UDP-GalA (M00999)
  UDP-ManNAcA biosynthesis, UDP-GlcNAc => UDP-ManNAcA (M01014)
  dTDP-D-Fuc4NAc biosynthesis, Glc-1P => dTDP-D-Fuc4NAc (M01025)
  GDP-Man biosynthesis, Fru-6P => GDP-Man (M01000)
